Folate Metabolism in an organism or community that the file does not name
Subsystem of iCW773_rump (kaistsystemsbiology/MEResource), a genome-scale metabolic model of an organism or community that the file does not name. It holds 6 reactions and 4 genes.
The model file names no subsystems; reactions are grouped by the subsystem or pathway that their identifiers have in BiGG, VMH, KEGG or MetaCyc, so a group may be only a fragment of its pathway.

reaction | equation | compartment | EC | gene rule | PMID
Aminomethyltransferase | 5-Formyltetrahydrofolate + H+ -> H2O + 5,10-Methenyltetrahydrofolate | cytoplasm | 2.1.2.10 | cg1003 [g626] | -
methenyltetrahydrofolate cyclohydrolase | H2O + 5,10-Methenyltetrahydrofolate <-> 10-Formyltetrahydrofolate + H+ | cytoplasm | 1.5.1.15, 3.5.4.9 | cg0750 [g150] | -
formyltetrahydrofolate deformylase | 10-Formyltetrahydrofolate + H2O -> Formate + H+ + 5,6,7,8-Tetrahydrofolate | cytoplasm | 3.5.1.10 | cg0457 [g447] | -
Glycine Cleavage System | Glycine + Nicotinamide adenine dinucleotide + 5,6,7,8-Tetrahydrofolate -> CO2 + 5,10-Methylenetetrahydrofolate + Nicotinamide adenine dinucleotide - reduced + Ammonium | cytoplasm | 1.4.4.2, 1.8.1.4, 2.1.2.10 | - | -
methylenetetrahydrofolate dehydrogenase (NADP) | 5,10-Methylenetetrahydrofolate + Nicotinamide adenine dinucleotide phosphate <-> 5,10-Methenyltetrahydrofolate + Nicotinamide adenine dinucleotide phosphate - reduced | cytoplasm | 1.5.1.5 | cg0750 [g150] | -
5,10-methylenetetrahydrofolate reductase (NADH) | 2 H+ + 5,10-Methylenetetrahydrofolate + Nicotinamide adenine dinucleotide - reduced -> 5-Methyltetrahydrofolate + Nicotinamide adenine dinucleotide | cytoplasm | 1.5.1.20 | cg2383 [g308] | -

Genes: cg0750, cg2383, cg0457, cg1003